Organism: Homo sapiens
Category: Metabolic

Summary
A triglyceride (TG, triacylglycerol, TAG, or triacylglyceride) is an ester derived from glycerol and three fatty acids. Triglycerides are the main constituents of body fat in humans and other animals, as well as vegetable fat. They are also present in the blood to enable the bidirectional transference of adipose fat and blood glucose from the liver, and are a major component of human skin oils. (Wikipedia) De novo biosynthesis of triglycerides is also known as the phosphatidic acid pathway, and it is mainly associated with the liver and adipose tissue. All membrane-localized enzymes are coloured dark green in the image. First, dihydroxyacetone phosphate (or glycerone phosphate) from glycolysis is used by the cytosolic enzyme glycerol-3-phosphate dehydrogenase [NAD(+)] to synthesize sn-glycerol 3-phosphate. Second, the mitochondrial outer membrane enzyme glycerol-3-phosphate acyltransferase esterifies an acyl-group to the sn-1 position of sn-glycerol 3-phosphate to form 1-acyl-sn-glycerol 3-phosphate (lysophosphatidic acid or LPA). The next three steps are localized to the endoplasmic reticulum membrane. The enzyme 1-acyl-sn-glycerol-3-phosphate acyltransferase converts LPA into phosphatidic acid (1,2-diacyl-sn-glycerol 3-phosphate) by esterifying an acyl-group to the sn-2 position of the glycerol backbone. Next, magnesium-dependent phosphatidate phosphatase catalyzes the conversion of phosphatidic acid into diacylglycerol. Last, the enzyme diacylglycerol O-acyltransferase synthesizes triacylglycerol from diacylglycerol and a fatty acyl-CoA.

Steps
1. NADH + Dihydroxyacetone phosphate + Hydrogen Ion => NAD + Glycerol 3-phosphate; catalyst: Glycerol-3-phosphate dehydrogenase [NAD(+)], cytoplasmic (GPD1)
2. Isotetracosanoyl-CoA + Glycerol 3-phosphate => Coenzyme A + LPA(i-24:0/0:0); catalyst: Glycerol-3-phosphate acyltransferase 1, mitochondrial (GPAM)
3. Isoheneicosanoyl-CoA + LPA(i-24:0/0:0) => Coenzyme A + PA(i-24:0/i-21:0); catalyst: 1-acyl-sn-glycerol-3-phosphate acyltransferase alpha (AGPAT1)
4. PA(i-24:0/i-21:0) + Water => DG(i-24:0/i-21:0/0:0) + Phosphate; catalyst: Phosphatidate phosphatase LPIN1 (LPIN1)
5. Isopentadecanoyl-CoA + DG(i-24:0/i-21:0/0:0) => Coenzyme A + TG(i-24:0/i-21:0/i-15:0); catalyst: Diacylglycerol O-acyltransferase 1 (DGAT1)

Linked pathways
Glycolysis via Dihydroxyacetone phosphate

Proteins
Glycerol-3-phosphate acyltransferase 1, mitochondrial (GPAM, Q9HCL2); Glycerol-3-phosphate dehydrogenase [NAD(+)], cytoplasmic (GPD1, P21695); 1-acyl-sn-glycerol-3-phosphate acyltransferase alpha (AGPAT1, Q99943); Diacylglycerol O-acyltransferase 1 (DGAT1, O75907); Phosphatidate phosphatase LPIN1 (LPIN1, Q14693)

Metabolites
Coenzyme A; DG(i-24:0/i-21:0/0:0); Dihydroxyacetone phosphate; Glycerol 3-phosphate; Hydrogen Ion; Isoheneicosanoyl-CoA; Isopentadecanoyl-CoA; Isotetracosanoyl-CoA; LPA(i-24:0/0:0); NAD; NADH; PA(i-24:0/i-21:0); Phosphate; TG(i-24:0/i-21:0/i-15:0); Water

References
PMID 18238778, PMID 21873652, PMID 16214399, PMID 8944226, PMID 24549054, PMID 7772607, PMID 14702039, PMID 17974005

Pathway: De Novo Triacylglycerol Biosynthesis TG(i-24:0/i-21:0/i-15:0) (SMP0043255, PW044159)